Pantothenate and CoA biosynthesis in Lactiplantibacillus plantarum
Subsystem of Lactobacillus plantarum strain CIF17AN8 (Tjmoutinho/Lactobacillus), a genome-scale metabolic model of Lactiplantibacillus plantarum. It holds 11 reactions and 8 genes.
The model file names no subsystems; reactions are grouped by the subsystem or pathway that their identifiers have in BiGG, VMH, KEGG or MetaCyc, so a group may be only a fragment of its pathway.

reaction | equation | compartment | EC | gene rule | PMID
rxn12510_c: ATP:pantothenate 4'-phosphotransferase | ATP + PAN <=> ADP + H+ + 4-phosphopantothenate | cytosol | 2.7.1.33 | 1590_._347_._peg_._1658 or 1590_._347_._peg_._1658 | -
rxn09177_c: (R)-4'-Phosphopantothenate:L-cysteine ligase | CTP + L-Cysteine + 4-phosphopantothenate => PPi + CMP + 2 H+ + (R)-4'-Phosphopantothenoyl-L-cysteine | cytosol | 6.3.2.5 | 1590_._347_._peg_._69 | -
rxn03047_c: ATP:pantothenate 4'-phosphotransferase | ATP + N-Pantothenoylcysteine <=> ADP + H+ + (R)-4'-Phosphopantothenoyl-L-cysteine | cytosol | 2.7.1.33 | 1590_._347_._peg_._1658 | -
rxn02341_c: N-[(R)-4'-Phosphopantothenoyl]-L-cysteine carboxy-lyase | H+ + (R)-4'-Phosphopantothenoyl-L-cysteine => CO2 + Phosphopantetheine | cytosol | 4.1.1.36 | 1590_._347_._peg_._69 and 1590_._347_._peg_._69 | -
rxn02175_c: ATP:pantetheine-4'-phosphate adenylyltransferase | ATP + Phosphopantetheine <=> PPi + Dephospho-CoA | cytosol | 2.7.7.3 | 1590_._347_._peg_._1820 | -
rxn00100_c: ATP:dephospho-CoA 3'-phosphotransferase | ATP + Dephospho-CoA => ADP + CoA + H+ | cytosol | 2.7.1.24 | 1590_._347_._peg_._175 | -
rxn02128_c: ATP:pantothenate 4'-phosphotransferase | ATP + Pantetheine <=> ADP + H+ + Phosphopantetheine | cytosol | 2.7.1.33, 2.7.1.34 | 1590_._347_._peg_._1658 | -
rxn12512_c: (R)-4'-Phosphopantothenate:L-cysteine ligase | ATP + L-Cysteine + 4-phosphopantothenate => PPi + AMP + 2 H+ + (R)-4'-Phosphopantothenoyl-L-cysteine | cytosol | 6.3.2.5, 6.3.2.51 | 1590_._347_._peg_._69 | -
rxn01790_c: (R)-Pantoate:NADP+ 2-oxidoreductase | NADP + Pantoate <=> NADPH + H+ + 2-Dehydropantoate | cytosol | 1.1.1.169 | (1590_._347_._peg_._1440 or 1590_._347_._peg_._2145 or 1590_._347_._peg_._635) or (1590_._347_._peg_._1440 or 1590_._347_._peg_._2145 or 1590_._347_._peg_._635) | -
rxn00912_c: 5,10-Methylenetetrahydrofolate:3-methyl-2-oxobutanoate hydroxymethyltransferase | H2O + 3-Methyl-2-oxobutanoate + 5-10-Methylenetetrahydrofolate <=> Tetrahydrofolate + 2-Dehydropantoate | cytosol | 2.1.2.11 | 1590_._347_._peg_._1504 | -
rxn06023_c: CoA:apo-[acyl-carrier-protein] pantetheinephosphotransferase | CoA + apo-ACP => Adenosine 3-5-bisphosphate + ACP | cytosol | 2.7.8.-, 2.7.8.7 | - | -

Genes: 1590_._347_._peg_._69, 1590_._347_._peg_._175, 1590_._347_._peg_._1820, 1590_._347_._peg_._1658, 1590_._347_._peg_._1440, 1590_._347_._peg_._2145, 1590_._347_._peg_._635, 1590_._347_._peg_._1504